Microbial metabolism in diverse environments - Auricularia subglabra (part 2 of 2)
KEGG pathway adl01120
Organism: Auricularia subglabra (Eukaryotes > Fungi > Basidiomycetes > Agaricomycetes)
Genes are placed on KEGG's reference pathway by orthology. The organism may not use every step.

Further reactions
L-Glutamate <=> L-Glutamine. 2 L-Glutamate + NAD+ <=> L-Glutamine + 2-Oxoglutarate + NADH + H+ (R00093, EC 1.4.1.14). Catalysed by glutamate synthase (NADH): AURDEDRAFT_114408.
L-Glutamate <=> 2-Oxoglutarate. L-Glutamate + NAD+ + H2O <=> 2-Oxoglutarate + Ammonia + NADH + H+ (R00243, EC 1.4.1.2). Catalysed by glutamate dehydrogenase: AURDEDRAFT_117639.
2-Oxoglutarate <=> Succinyl-CoA. 2-Oxoglutarate + CoA + NAD+ <=> Succinyl-CoA + CO2 + NADH + H+ (R08549, EC 1.2.1.105). Catalysed by 2-oxoglutarate dehydrogenase E1 component: AURDEDRAFT_182254; dihydrolipoyl dehydrogenase: AURDEDRAFT_109677; 2-oxoglutarate dehydrogenase E2 component (dihydrolipoamide succinyltransferase): AURDEDRAFT_112937.
L-Glutamate <=> 4-Aminobutanoate. L-Glutamate <=> 4-Aminobutanoate + CO2 (R00261, EC 4.1.1.15). Catalysed by glutamate decarboxylase: AURDEDRAFT_117124.
4-Aminobutanoate <=> Succinate semialdehyde. 4-Aminobutanoate + 2-Oxoglutarate <=> Succinate semialdehyde + L-Glutamate (R01648, EC 2.6.1.19). Catalysed by 4-aminobutyrate aminotransferase: AURDEDRAFT_111128.
L-Glutamate <=> L-Glutamyl-tRNA(Glu). tRNA(Glu) + L-Glutamate + ATP <=> L-Glutamyl-tRNA(Glu) + Diphosphate + AMP (R05578, EC 6.1.1.17). Catalysed by glutamyl-tRNA synthetase: AURDEDRAFT_149006, AURDEDRAFT_77371, AURDEDRAFT_94653.
5-Aminolevulinate <=> Porphobilinogen. 2 5-Aminolevulinate <=> Porphobilinogen + 2 H2O (R00036, EC 4.2.1.24). Catalysed by porphobilinogen synthase: AURDEDRAFT_111378.
Porphobilinogen <=> Hydroxymethylbilane. 4 Porphobilinogen + H2O <=> Hydroxymethylbilane + 4 Ammonia (R00084, EC 2.5.1.61). Catalysed by hydroxymethylbilane synthase: AURDEDRAFT_188927, AURDEDRAFT_86960.
Hydroxymethylbilane <=> Uroporphyrinogen III. Hydroxymethylbilane <=> Uroporphyrinogen III + H2O (R03165, EC 4.2.1.75). Catalysed by uroporphyrinogen-III synthase: AURDEDRAFT_117532.
Uroporphyrinogen III <=> Precorrin 2. 2 S-Adenosyl-L-methionine + Uroporphyrinogen III <=> 2 S-Adenosyl-L-homocysteine + Precorrin 2 (R03194, EC 2.1.1.107). Catalysed by uroporphyrin-III C-methyltransferase: AURDEDRAFT_110150.
Precorrin 2 <=> Sirohydrochlorin. Precorrin 2 + NAD+ <=> Sirohydrochlorin + NADH + H+ (R03947, EC 1.3.1.76). Catalysed by precorrin-2 dehydrogenase / sirohydrochlorin ferrochelatase: AURDEDRAFT_110941.
Isocitrate <=> Glyoxylate. Isocitrate <=> Succinate + Glyoxylate (R00479, EC 4.1.3.1). Catalysed by isocitrate/methylisocitrate lyase: AURDEDRAFT_111648, AURDEDRAFT_116065.
Isocitrate <=> 2-Oxoglutarate. Isocitrate + NAD+ <=> 2-Oxoglutarate + CO2 + NADH + H+ (R00709, EC 1.1.1.41). Catalysed by isocitrate dehydrogenase (NAD+): AURDEDRAFT_133307.
3-Phospho-D-glycerate <=> 3-Phosphonooxypyruvate. 3-Phospho-D-glycerate + NAD+ <=> 3-Phosphonooxypyruvate + NADH + H+ (R01513, EC 1.1.1.95). Catalysed by D-3-phosphoglycerate dehydrogenase / 2-oxoglutarate reductase: AURDEDRAFT_51013.
D-Fructose 6-phosphate <=> D-Erythrose 4-phosphate. D-Fructose 6-phosphate + Orthophosphate <=> Acetyl phosphate + D-Erythrose 4-phosphate + H2O (R00761, EC 4.1.2.22). Catalysed by xylulose-5-phosphate/fructose-6-phosphate phosphoketolase: AURDEDRAFT_109942, AURDEDRAFT_178034.
D-Ribose 5-phosphate <=> 5-Phospho-alpha-D-ribose 1-diphosphate. ATP + D-Ribose 5-phosphate <=> AMP + 5-Phospho-alpha-D-ribose 1-diphosphate (R01049, EC 2.7.6.1). Catalysed by ribose-phosphate pyrophosphokinase: AURDEDRAFT_112823, AURDEDRAFT_113390.
L-Pipecolate <=> (S)-2,3,4,5-Tetrahydropyridine-2-carboxylate. L-Pipecolate + Oxygen <=> (S)-2,3,4,5-Tetrahydropyridine-2-carboxylate + Hydrogen peroxide (R02204, EC 1.5.3.7). Catalysed by sarcosine oxidase / L-pipecolate oxidase: AURDEDRAFT_116268.
L-2-Aminoadipate 6-semialdehyde <=> L-2-Aminoadipate. L-2-Aminoadipate 6-semialdehyde + NAD+ + H2O <=> L-2-Aminoadipate + NADH + H+ (R03102, EC 1.2.1.31). Catalysed by aldehyde dehydrogenase family 7 member A1: AURDEDRAFT_82786.
L-2-Aminoadipate 6-semialdehyde <=> L-2-Aminoadipate. L-2-Aminoadipate 6-semialdehyde + NADP+ + H2O <=> L-2-Aminoadipate + NADPH + H+ (R03103, EC 1.2.1.31). Catalysed by aldehyde dehydrogenase family 7 member A1: AURDEDRAFT_82786.
Hydrogen sulfide + O-Acetyl-L-serine <=> Acetate + L-Cysteine. O-Acetyl-L-serine + Hydrogen sulfide <=> L-Cysteine + Acetate (R00897, EC 2.5.1.47). Catalysed by cysteine synthase: AURDEDRAFT_111095, AURDEDRAFT_187873; O-acetylhomoserine/O-acetylserine sulfhydrylase: AURDEDRAFT_116548.
L-Serine <=> 5,10-Methylenetetrahydromethanopterin. L-Serine + 5,6,7,8-Tetrahydromethanopterin <=> 5,10-Methylenetetrahydromethanopterin + Glycine + H2O (R09099, EC 2.1.2.1). Catalysed by glycine hydroxymethyltransferase: AURDEDRAFT_107338.
2-Phospho-D-glycerate <=> 3-Phospho-D-glycerate (R01518, EC 5.4.2.12). Catalysed by 2,3-bisphosphoglycerate-independent phosphoglycerate mutase: AURDEDRAFT_170060.
alpha-D-Glucose 6-phosphate <=> beta-D-Fructose 6-phosphate (R02740, EC 5.3.1.9). Catalysed by glucose-6-phosphate isomerase: AURDEDRAFT_110258.
Homogentisate <=> 4-Maleylacetoacetate. Homogentisate + Oxygen <=> 4-Maleylacetoacetate (R02519, EC 1.13.11.5). Catalysed by homogentisate 1,2-dioxygenase: AURDEDRAFT_158980, AURDEDRAFT_158981.
Benzoate <=> 4-Hydroxybenzoate. Benzoate + [Reduced NADPH---hemoprotein reductase] + Oxygen <=> 4-Hydroxybenzoate + [Oxidized NADPH---hemoprotein reductase] + H2O (R01295, EC 1.14.14.92). Catalysed by benzoate 4-monooxygenase: AURDEDRAFT_56813, AURDEDRAFT_70450.
Formate <=> CO2. Formate + NAD+ <=> H+ + CO2 + NADH (R00519, EC 1.17.1.9). Catalysed by formate dehydrogenase: AURDEDRAFT_158599.
S-(Hydroxymethyl)glutathione <=> S-Formylglutathione. S-(Hydroxymethyl)glutathione + NAD+ <=> S-Formylglutathione + NADH + H+ (R06983, EC 1.1.1.284). Catalysed by S-(hydroxymethyl)glutathione dehydrogenase / alcohol dehydrogenase: AURDEDRAFT_80845.
S-Formylglutathione <=> Formate. S-Formylglutathione + H2O <=> Formate + Glutathione (R00527, EC 3.1.2.12). Catalysed by S-formylglutathione hydrolase: AURDEDRAFT_111395.
5-Methyltetrahydrofolate <=> 5,10-Methylenetetrahydrofolate. 5-Methyltetrahydrofolate + NADP+ <=> 5,10-Methylenetetrahydrofolate + NADPH + H+ (R01224, EC 1.5.1.53). Catalysed by methylenetetrahydrofolate reductase (NADPH): AURDEDRAFT_106360, AURDEDRAFT_142206.
D-Gluconic acid <=> 6-Phospho-D-gluconate. ATP + D-Gluconic acid <=> ADP + 6-Phospho-D-gluconate (R01737, EC 2.7.1.12). Catalysed by gluconokinase: AURDEDRAFT_75771.
2-Dehydro-3-deoxy-D-gluconate <=> (4S)-4,6-Dihydroxy-2,5-dioxohexanoate. 2-Dehydro-3-deoxy-D-gluconate + NAD+ <=> (4S)-4,6-Dihydroxy-2,5-dioxohexanoate + NADH + H+ (R01542, EC 1.1.1.127). Catalysed by 2-dehydro-3-deoxy-D-gluconate 5-dehydrogenase: AURDEDRAFT_151965.
Urate <=> 5-Hydroxyisourate. Urate + Oxygen + H2O <=> 5-Hydroxyisourate + Hydrogen peroxide (R02106, EC 1.7.3.3). Catalysed by urate oxidase: AURDEDRAFT_59877.
5-Hydroxyisourate <=> 5-Hydroxy-2-oxo-4-ureido-2,5-dihydro-1H-imidazole-5-carboxylate. 5-Hydroxyisourate + H2O <=> 5-Hydroxy-2-oxo-4-ureido-2,5-dihydro-1H-imidazole-5-carboxylate (R06601, EC 3.5.2.17). Catalysed by 5-hydroxyisourate hydrolase: AURDEDRAFT_61561.
(S)-Allantoin <=> Allantoate. (S)-Allantoin + H2O <=> Allantoate (R02425, EC 3.5.2.5). Catalysed by allantoinase: AURDEDRAFT_188662.
Allantoate <=> (S)-Ureidoglycolate + Urea. Allantoate + H2O <=> (S)-Ureidoglycolate + Urea (R02422, EC 3.5.3.4). Catalysed by allantoicase: AURDEDRAFT_188782.
Urea <=> Cyanamide. Urea <=> Cyanamide + H2O (R00778, EC 4.2.1.69). Catalysed by cyanamide hydratase: AURDEDRAFT_110581.
Urea <=> HCO3- + Ammonia. Urea + 2 H2O <=> HCO3- + 2 Ammonia (R13420, EC 3.5.1.5). Catalysed by urease: AURDEDRAFT_185950.
Ammonia <=> L-Glutamine. ATP + L-Glutamate + Ammonia <=> ADP + Orthophosphate + L-Glutamine (R00253, EC 6.3.1.2). Catalysed by glutamine synthetase: AURDEDRAFT_110420, AURDEDRAFT_65485.
1,3,7-Trimethyluric acid <=> 3,6,8-Trimethylallantoin. 1,3,7-Trimethyluric acid + Oxygen + 2 H2O <=> 3,6,8-Trimethylallantoin + CO2 + Hydrogen peroxide (R07981, EC 1.7.3.3). Catalysed by urate oxidase: AURDEDRAFT_59877.
Acrylic acid <=> Acrylamide. Acrylic acid + Ammonia <=> Acrylamide + H2O (R05551, EC 3.5.1.4). Catalysed by amidase: AURDEDRAFT_114575, AURDEDRAFT_117373, AURDEDRAFT_134717, AURDEDRAFT_138155, AURDEDRAFT_158878, AURDEDRAFT_75362, AURDEDRAFT_89404.
Sulfate <=> Adenylyl sulfate. ADP + Sulfate <=> Orthophosphate + Adenylyl sulfate (R00530, EC 2.7.7.5). Catalysed by sulfate adenylyltransferase (ADP) / ATP adenylyltransferase: AURDEDRAFT_111134; sulfate adenylyltransferase (ADP) / adenylylsulfatase: AURDEDRAFT_50934, AURDEDRAFT_81641.
3'-Phosphoadenylyl sulfate <=> Adenylyl sulfate. 3'-Phosphoadenylyl sulfate + H2O <=> Adenylyl sulfate + Orthophosphate (R00508, EC 3.1.3.7). Catalysed by 3'(2'), 5'-bisphosphate nucleotidase: AURDEDRAFT_111409.
Sulfite <=> Sulfate. Sulfite + Oxygen + H2O <=> Sulfate + Hydrogen peroxide (R00533, EC 1.8.3.1). Catalysed by sulfite oxidase: AURDEDRAFT_170064.
O-Succinyl-L-homoserine + Hydrogen sulfide <=> L-Homocysteine + Succinate (R01288, EC 2.5.1.48). Catalysed by cystathionine gamma-synthase: AURDEDRAFT_111815, AURDEDRAFT_133175, AURDEDRAFT_156602, AURDEDRAFT_164075, AURDEDRAFT_164076, AURDEDRAFT_164078, AURDEDRAFT_181927, AURDEDRAFT_93155.
Hydrogen sulfide <=> S-Sulfanylglutathione. Hydrogen sulfide + Glutathione + Quinone <=> S-Sulfanylglutathione + Hydroquinone (R11929, EC 1.8.5.8). Catalysed by eukaryotic sulfide quinone oxidoreductase: AURDEDRAFT_180625.
Methanol <=> Formaldehyde. Methanol + Oxygen <=> Formaldehyde + Hydrogen peroxide (R00608, EC 1.1.3.13). Catalysed by alcohol oxidase: AURDEDRAFT_112303, AURDEDRAFT_115327, AURDEDRAFT_138513, AURDEDRAFT_170540, AURDEDRAFT_182614, AURDEDRAFT_68428.
Thiosulfate <=> Sulfite. Thiosulfate + Cyanide ion <=> Sulfite + Thiocyanate (R01931, EC 2.8.1.1). Catalysed by thiosulfate/3-mercaptopyruvate sulfurtransferase: AURDEDRAFT_109760.
D-Glucose 1-phosphate <=> UDP-glucose. UTP + D-Glucose 1-phosphate <=> Diphosphate + UDP-glucose (R00289, EC 2.7.7.9). Catalysed by UTP--glucose-1-phosphate uridylyltransferase: AURDEDRAFT_116771, AURDEDRAFT_131801.
UDP-glucose <=> UDP-glucuronate. UDP-glucose + H2O + 2 NAD+ <=> UDP-glucuronate + 2 NADH + 2 H+ (R00286, EC 1.1.1.22). Catalysed by UDPglucose 6-dehydrogenase: AURDEDRAFT_111535.
(R)-Lactate <=> Pyruvate. (R)-Lactate + NAD+ <=> Pyruvate + NADH + H+ (R00704, EC 1.1.1.28). Catalysed by D-lactate dehydrogenase: AURDEDRAFT_112294.
Ethanol <=> Acetaldehyde. Ethanol + NAD+ <=> Acetaldehyde + NADH + H+ (R00754, EC 1.1.1.1). Catalysed by S-(hydroxymethyl)glutathione dehydrogenase / alcohol dehydrogenase: AURDEDRAFT_80845; alcohol dehydrogenase, propanol-preferring: AURDEDRAFT_114876, AURDEDRAFT_182255.
D-Fructose 1-phosphate <=> Glycerone phosphate. D-Fructose 1-phosphate <=> Glycerone phosphate + D-Glyceraldehyde (R02568, EC 4.1.2.13). Catalysed by fructose-bisphosphate aldolase, class II: AURDEDRAFT_112497.
alpha-D-Glucose <=> beta-D-Glucose (R01602, EC 5.1.3.3). Catalysed by aldose 1-epimerase: AURDEDRAFT_112434, AURDEDRAFT_140550, AURDEDRAFT_154403.
D-Glucono-1,5-lactone <=> D-Gluconic acid. D-Glucono-1,5-lactone + H2O <=> D-Gluconic acid (R01519, EC 3.1.1.17). Catalysed by gluconolactonase: AURDEDRAFT_136790, AURDEDRAFT_83599.
beta-D-Glucose <=> beta-D-Glucose 6-phosphate. ATP + beta-D-Glucose <=> ADP + beta-D-Glucose 6-phosphate (R01600, EC 2.7.1.1). Catalysed by hexokinase: AURDEDRAFT_110610, AURDEDRAFT_90981.
alpha-D-Glucose <=> alpha-D-Glucose 6-phosphate. ATP + alpha-D-Glucose <=> ADP + alpha-D-Glucose 6-phosphate (R01786, EC 2.7.1.1). Catalysed by hexokinase: AURDEDRAFT_110610, AURDEDRAFT_90981.
D-Glucose 1-phosphate <=> alpha-D-Glucose 6-phosphate (R00959, EC 5.4.2.2). Catalysed by phosphoglucomutase: AURDEDRAFT_105903.
Benzoyl phosphate <=> Benzoate. Benzoyl phosphate + H2O <=> Benzoate + Orthophosphate (R01421, EC 3.6.1.7). Catalysed by acylphosphatase: AURDEDRAFT_158615.
Pyridoxine <=> Pyridoxal. Pyridoxine + NADP+ <=> Pyridoxal + NADPH + H+ (R01708, EC 1.1.1.65). Catalysed by pyridoxine 4-dehydrogenase: AURDEDRAFT_174738, AURDEDRAFT_81015, AURDEDRAFT_89219.
Pyridoxamine <=> Pyridoxal. Pyridoxamine + H2O + Oxygen <=> Pyridoxal + Ammonia + Hydrogen peroxide (R01710, EC 1.4.3.5). Catalysed by pyridoxamine 5'-phosphate oxidase: AURDEDRAFT_179630.
Pyridoxine <=> Pyridoxal. Pyridoxine + Oxygen <=> Pyridoxal + Hydrogen peroxide (R01711, EC 1.4.3.5). Catalysed by pyridoxamine 5'-phosphate oxidase: AURDEDRAFT_179630.
L-Homoserine <=> O-Phospho-L-homoserine. ATP + L-Homoserine <=> ADP + O-Phospho-L-homoserine (R01771, EC 2.7.1.39). Catalysed by homoserine kinase: AURDEDRAFT_179092.
O-Phospho-L-homoserine <=> L-Threonine. O-Phospho-L-homoserine + H2O <=> L-Threonine + Orthophosphate (R01466, EC 4.2.3.1). Catalysed by threonine synthase: AURDEDRAFT_181431.
L-Threonine <=> Glycine. L-Threonine <=> Glycine + Acetaldehyde (R00751, EC 4.1.2.48). Catalysed by threonine aldolase: AURDEDRAFT_109768, AURDEDRAFT_109769.
L-Homoserine <=> L-Aspartate 4-semialdehyde. L-Homoserine + NAD+ <=> L-Aspartate 4-semialdehyde + NADH + H+ (R01773, EC 1.1.1.3). Catalysed by homoserine dehydrogenase: AURDEDRAFT_115989.
L-Homoserine <=> L-Aspartate 4-semialdehyde. L-Homoserine + NADP+ <=> L-Aspartate 4-semialdehyde + NADPH + H+ (R01775, EC 1.1.1.3). Catalysed by homoserine dehydrogenase: AURDEDRAFT_115989.
L-Homoserine <=> O-Succinyl-L-homoserine. Succinyl-CoA + L-Homoserine <=> CoA + O-Succinyl-L-homoserine (R01777, EC 2.3.1.46). Catalysed by homoserine O-acetyltransferase/O-succinyltransferase: AURDEDRAFT_111288.
Pectin <=> Pectate. Pectin + n H2O <=> n Methanol + Pectate (R02362, EC 3.1.1.11). Catalysed by pectinesterase: AURDEDRAFT_112000, AURDEDRAFT_135166.
Pectate <=> Digalacturonate. Pectate + H2O <=> Digalacturonate + Pectate (R02360, EC 3.2.1.15). Catalysed by polygalacturonase: AURDEDRAFT_132904, AURDEDRAFT_199571.
Digalacturonate <=> D-Galacturonate. Digalacturonate + H2O <=> 2 D-Galacturonate (R07413, EC 3.2.1.67). Catalysed by galacturan 1,4-alpha-galacturonidase: AURDEDRAFT_137162, AURDEDRAFT_137997, AURDEDRAFT_146384, AURDEDRAFT_199569, AURDEDRAFT_67118.
Pectate <=> 4-(4-Deoxy-alpha-D-gluc-4-enuronosyl)-D-galacturonate. Pectate <=> 4-(4-Deoxy-alpha-D-gluc-4-enuronosyl)-D-galacturonate + Pectate (R02361, EC 4.2.2.2). Catalysed by pectate lyase: AURDEDRAFT_133561; pectate lyase: AURDEDRAFT_19078.
L-Rhamnofuranose <=> L-Rhamnono-1,4-lactone. L-Rhamnofuranose + NAD+ <=> L-Rhamnono-1,4-lactone + NADH + H+ (R03942, EC 1.1.1.173). Catalysed by L-rhamnose 1-dehydrogenase: AURDEDRAFT_80943.
epsilon-Caprolactone <=> 6-Hydroxyhexanoic acid. epsilon-Caprolactone + H2O <=> 6-Hydroxyhexanoic acid (R03751, EC 3.1.1.17). Catalysed by gluconolactonase: AURDEDRAFT_136790, AURDEDRAFT_83599.
3-Hydroxy-3-(4-methylpent-3-en-1-yl)glutaryl-CoA <=> 7-Methyl-3-oxo-6-octenoyl-CoA. 3-Hydroxy-3-(4-methylpent-3-en-1-yl)glutaryl-CoA <=> 7-Methyl-3-oxo-6-octenoyl-CoA + Acetate (R08090, EC 4.1.3.4). Catalysed by hydroxymethylglutaryl-CoA lyase: AURDEDRAFT_82983.
O-Phospho-L-serine <=> 3-Phosphonooxypyruvate. O-Phospho-L-serine + 2-Oxoglutarate <=> 3-Phosphonooxypyruvate + L-Glutamate (R04173, EC 2.6.1.52). Catalysed by phosphoserine aminotransferase: AURDEDRAFT_110867.
Parathion <=> Paraoxon. Parathion + [Reduced NADPH---hemoprotein reductase] + Oxygen <=> Paraoxon + [Oxidized NADPH---hemoprotein reductase] + Sulfur + H2O (R05259, EC 1.14.14.1). Catalysed by cytochrome P450 / NADPH-cytochrome P450 reductase: AURDEDRAFT_155966, AURDEDRAFT_179409, AURDEDRAFT_183252, AURDEDRAFT_185941, AURDEDRAFT_51254, AURDEDRAFT_64284, AURDEDRAFT_79005.
Chloroacetaldehyde <=> Chloroacetic acid. Chloroacetaldehyde + NAD+ + H2O <=> Chloroacetic acid + NADH + H+ (R05286, EC 1.2.1.3). Catalysed by aldehyde dehydrogenase (NAD+): AURDEDRAFT_105334, AURDEDRAFT_112300, AURDEDRAFT_116280, AURDEDRAFT_180223.
trans-3-Chloro-2-propene-1-ol <=> trans-3-Chloroallyl aldehyde. trans-3-Chloro-2-propene-1-ol + NAD+ <=> trans-3-Chloroallyl aldehyde + NADH + H+ (R05233, EC 1.1.1.1). Catalysed by S-(hydroxymethyl)glutathione dehydrogenase / alcohol dehydrogenase: AURDEDRAFT_80845; alcohol dehydrogenase, propanol-preferring: AURDEDRAFT_114876, AURDEDRAFT_182255.
trans-3-Chloroallyl aldehyde <=> trans-3-Chloroacrylic acid. trans-3-Chloroallyl aldehyde + H2O <=> trans-3-Chloroacrylic acid + 2 H+ (R05237, EC 1.2.1.3). Catalysed by aldehyde dehydrogenase (NAD+): AURDEDRAFT_105334, AURDEDRAFT_112300, AURDEDRAFT_116280, AURDEDRAFT_180223.
cis-3-Chloro-2-propene-1-ol <=> cis-3-Chloroallyl aldehyde. cis-3-Chloro-2-propene-1-ol + NAD+ <=> cis-3-Chloroallyl aldehyde + NADH + H+ (R05234, EC 1.1.1.1). Catalysed by S-(hydroxymethyl)glutathione dehydrogenase / alcohol dehydrogenase: AURDEDRAFT_80845; alcohol dehydrogenase, propanol-preferring: AURDEDRAFT_114876, AURDEDRAFT_182255.
cis-3-Chloroallyl aldehyde <=> cis-3-Chloroacrylic acid. cis-3-Chloroallyl aldehyde + H2O <=> cis-3-Chloroacrylic acid + 2 H+ (R05238, EC 1.2.1.3). Catalysed by aldehyde dehydrogenase (NAD+): AURDEDRAFT_105334, AURDEDRAFT_112300, AURDEDRAFT_116280, AURDEDRAFT_180223.
1-Hydroxymethylnaphthalene <=> 1-Naphthaldehyde. 1-Hydroxymethylnaphthalene + NAD+ <=> 1-Naphthaldehyde + NADH + H+ (R06917, EC 1.1.1.1). Catalysed by S-(hydroxymethyl)glutathione dehydrogenase / alcohol dehydrogenase: AURDEDRAFT_80845; alcohol dehydrogenase, propanol-preferring: AURDEDRAFT_114876, AURDEDRAFT_182255.
(2-Naphthyl)methanol <=> 2-Naphthaldehyde. (2-Naphthyl)methanol + NAD+ <=> 2-Naphthaldehyde + NADH + H+ (R06927, EC 1.1.1.1). Catalysed by S-(hydroxymethyl)glutathione dehydrogenase / alcohol dehydrogenase: AURDEDRAFT_80845; alcohol dehydrogenase, propanol-preferring: AURDEDRAFT_114876, AURDEDRAFT_182255.
2-Phenylacetamide <=> Phenylacetic acid. 2-Phenylacetamide + H2O <=> Phenylacetic acid + Ammonia (R02540, EC 3.5.1.4). Catalysed by amidase: AURDEDRAFT_114575, AURDEDRAFT_117373, AURDEDRAFT_134717, AURDEDRAFT_138155, AURDEDRAFT_158878, AURDEDRAFT_75362, AURDEDRAFT_89404.
Phenylacetonitrile <=> Phenylacetic acid. Phenylacetonitrile + 2 H2O <=> Phenylacetic acid + Ammonia (R07855, EC 3.5.5.1). Catalysed by nitrilase: AURDEDRAFT_89823.
Benzonitrile <=> Benzoate. Benzonitrile + 2 H2O <=> Benzoate + Ammonia (R05591, EC 3.5.5.1). Catalysed by nitrilase: AURDEDRAFT_89823.
Benzamide <=> Benzoate. Benzamide + H2O <=> Benzoate + Ammonia (R05590, EC 3.5.1.4). Catalysed by amidase: AURDEDRAFT_114575, AURDEDRAFT_117373, AURDEDRAFT_134717, AURDEDRAFT_138155, AURDEDRAFT_158878, AURDEDRAFT_75362, AURDEDRAFT_89404.
L-Fuconate <=> 2-Dehydro-3-deoxy-L-fuconate. L-Fuconate <=> 2-Dehydro-3-deoxy-L-fuconate + H2O (R03688, EC 4.2.1.68). Catalysed by L-fuconate dehydratase: AURDEDRAFT_115245.
L-Rhamnose <=> L-Rhamnono-1,4-lactone. L-Rhamnose + NADP+ <=> L-Rhamnono-1,4-lactone + NADPH + H+ (R10788, EC 1.1.1.377, 1.1.1.378). Catalysed by L-rhamnose 1-dehydrogenase: AURDEDRAFT_80943.
L-Rhamnose <=> L-Rhamnono-1,4-lactone. L-Rhamnose + NAD+ <=> L-Rhamnono-1,4-lactone + NADH + H+ (R10995, EC 1.1.1.378). Catalysed by L-rhamnose 1-dehydrogenase: AURDEDRAFT_80943.

Other genes on the map
AURDEDRAFT_71492: CoA-transferase family III [K01796; EC 5.1.99.4]
AURDEDRAFT_71548: CoA-transferase family III [K01796; EC 5.1.99.4]
AURDEDRAFT_117506: Aldo/keto reductase [K18107; EC 1.1.1.372]
AURDEDRAFT_117507: Aldo/keto reductase [K18107; EC 1.1.1.372]
AURDEDRAFT_146377: Aldo/keto reductase [K18107; EC 1.1.1.372]

Modules complete in this genome
Pentose phosphate pathway, oxidative phase, glucose-6P => ribulose-5P (M00006)
Assimilatory sulfate reduction, sulfate => H2S (M00176)
